Glyoxylate and dicarboxylate metabolism in Burkholderia cepacia ATCC 25416 UCB 717
Subsystem of EMBL GEMs Burkholderia cepacia ATCC 25416 UCB 717, a genome-scale metabolic model of Burkholderia cepacia ATCC 25416 UCB 717. It holds 4 reactions and 8 genes.
The model file names no subsystems; reactions are grouped by the subsystem or pathway that their identifiers have in BiGG, VMH, KEGG or MetaCyc, so a group may be only a fragment of its pathway.

1. Glycolate oxidase, EC 1.1.3.15
   Glycolate + O2 -> Glyoxylate + Hydrogen peroxide  (cytosol)
   Genes: WP_027790053.1 or (WP_027790223.1 and WP_027790224.1 and WP_027790225.1)

2. Glyoxylate oxidase
   Glyoxylate + H2O + NAD+ -> 2 H+ + NADH + Oxalate  (cytosol)
   Genes: WP_027788684.1 or WP_027789804.1

3. Serine-glyoxilate aminotransferase, EC 2.6.1.45
   Glyoxylate + L-Serine <-> Glycine + Hydroxypyruvate  (cytosol)
   Genes: WP_021159314.1

4. Glycine oxidase, EC 1.4.3.19, 1.4.3.3
   Glycine + H2O + O2 -> Glyoxylate + Hydrogen peroxide + Ammonium  (cytosol)
   Genes: WP_027790845.1